Fructose and mannose metabolism in Pantoea dispersa
Subsystem of Pantoea.dispersa_9_model (LanCong07/maize), a genome-scale metabolic model of Pantoea dispersa. It holds 3 reactions.
The model file names no subsystems; reactions are grouped by the subsystem or pathway that their identifiers have in BiGG, VMH, KEGG or MetaCyc, so a group may be only a fragment of its pathway.

1. A6PAG
   ATP + D-Galactose → ADP + D-Galactose 6-phosphate + H+  (cytosol)

2. D Fructose 1 phosphate D glyceraldehyde 3 phosphate lyase, EC 4.1.2.13
   D-Fructose 1-phosphate ⇌ Dihydroxyacetone phosphate + D-Glyceraldehyde  (cytosol)

3. L-rhamnose transport via proton symport
   H+ [extracellular space] + L-Rhamnose [extracellular space] → H+ [cytosol] + L-Rhamnose [cytosol]